Pathway: Fatty acid biosynthesis - Bacillus megaterium WSH-002
KEGG pathway bmh00061
Organism: Bacillus megaterium WSH-002 (Prokaryotes > Bacteria > Bacilli > Priestia)
Derived from the reference map by orthology, which does not show that the pathway is active here.
Class: Metabolism > Lipid metabolism

Fatty acid biosynthesis, elongation (module M00083, complete in this genome):
1) Acetyl-[acyl-carrier protein] + Malonyl-[acyl-carrier protein] => Acetoacetyl-[acp]. Acetyl-[acyl-carrier protein] + Malonyl-[acyl-carrier protein] <=> Acetoacetyl-[acp] + CO2 + Acyl-carrier protein (R04355, EC 2.3.1.179). Catalysed by 3-oxoacyl-[acyl-carrier-protein] synthase II: fabF (BMWSH_4558).
2) Acetoacetyl-[acp] <=> (3R)-3-Hydroxybutanoyl-[acyl-carrier protein]. (3R)-3-Hydroxybutanoyl-[acyl-carrier protein] + NADP+ <=> Acetoacetyl-[acp] + NADPH + H+ (R04533, EC 1.1.1.100). Catalysed by 3-oxoacyl-[acyl-carrier protein] reductase: BMWSH_1005, yusR (BMWSH_1717), BMWSH_1100, BMWSH_3921, BMWSH_3259, BMWSH_2494, BMWSH_3059, BMWSH_3555, fabG (BMWSH_4619).
3) (3R)-3-Hydroxybutanoyl-[acyl-carrier protein] <=> But-2-enoyl-[acyl-carrier protein]. (3R)-3-Hydroxybutanoyl-[acyl-carrier protein] <=> But-2-enoyl-[acyl-carrier protein] + H2O (R04428, EC 4.2.1.59). Catalysed by 3-hydroxyacyl-[acyl-carrier-protein] dehydratase: BMWSH_0141, fabZ (BMWSH_2763).
4) But-2-enoyl-[acyl-carrier protein] <=> Butyryl-[acp]. Butyryl-[acp] + NAD+ <=> But-2-enoyl-[acyl-carrier protein] + NADH + H+ (R04429, EC 1.3.1.9). Catalysed by enoyl-[acyl-carrier protein] reductase I: fabI (BMWSH_1841). Alternatively: Butyryl-[acp] + NADP+ <=> But-2-enoyl-[acyl-carrier protein] + NADPH + H+ (R04430, EC 1.3.1.10, 1.3.1.104). Catalysed by enoyl-[acyl-carrier protein] reductase I: fabI; enoyl-[acyl-carrier protein] reductase III: fabL (BMWSH_4822).
5) Butyryl-[acp] + Malonyl-[acyl-carrier protein] => 3-Oxohexanoyl-[acp]. Butyryl-[acp] + Malonyl-[acyl-carrier protein] <=> 3-Oxohexanoyl-[acp] + CO2 + Acyl-carrier protein (R04952, EC 2.3.1.179). Catalysed by 3-oxoacyl-[acyl-carrier-protein] synthase II: fabF.
6) 3-Oxohexanoyl-[acp] <=> (3R)-3-Hydroxyhexanoyl-[acyl-carrier protein]. (3R)-3-Hydroxyhexanoyl-[acyl-carrier protein] + NADP+ <=> 3-Oxohexanoyl-[acp] + NADPH + H+ (R04953, EC 1.1.1.100). Catalysed by 3-oxoacyl-[acyl-carrier protein] reductase: BMWSH_1005, yusR, BMWSH_1100, BMWSH_3921, BMWSH_3259, BMWSH_2494, BMWSH_3059, BMWSH_3555, fabG.
7) (3R)-3-Hydroxyhexanoyl-[acyl-carrier protein] <=> trans-Hex-2-enoyl-[acp]. (3R)-3-Hydroxyhexanoyl-[acyl-carrier protein] <=> trans-Hex-2-enoyl-[acp] + H2O (R04954, EC 4.2.1.59). Catalysed by 3-hydroxyacyl-[acyl-carrier-protein] dehydratase: BMWSH_0141, fabZ.
8) trans-Hex-2-enoyl-[acp] <=> Hexanoyl-[acp]. Hexanoyl-[acp] + NAD+ <=> trans-Hex-2-enoyl-[acp] + NADH + H+ (R04955, EC 1.3.1.9). Catalysed by enoyl-[acyl-carrier protein] reductase I: fabI. Alternatively: Hexanoyl-[acp] + NADP+ <=> trans-Hex-2-enoyl-[acp] + NADPH + H+ (R04956, EC 1.3.1.10, 1.3.1.104). Catalysed by enoyl-[acyl-carrier protein] reductase I: fabI; enoyl-[acyl-carrier protein] reductase III: fabL.
9) Hexanoyl-[acp] + Malonyl-[acyl-carrier protein] => 3-Oxooctanoyl-[acp]. Hexanoyl-[acp] + Malonyl-[acyl-carrier protein] <=> 3-Oxooctanoyl-[acp] + CO2 + Acyl-carrier protein (R04957, EC 2.3.1.179). Catalysed by 3-oxoacyl-[acyl-carrier-protein] synthase II: fabF.
10) 3-Oxooctanoyl-[acp] <=> (3R)-3-Hydroxyoctanoyl-[acyl-carrier protein]. (3R)-3-Hydroxyoctanoyl-[acyl-carrier protein] + NADP+ <=> 3-Oxooctanoyl-[acp] + NADPH + H+ (R04536, EC 1.1.1.100). Catalysed by 3-oxoacyl-[acyl-carrier protein] reductase: BMWSH_1005, yusR, BMWSH_1100, BMWSH_3921, BMWSH_3259, BMWSH_2494, BMWSH_3059, BMWSH_3555, fabG.
11) (3R)-3-Hydroxyoctanoyl-[acyl-carrier protein] <=> trans-Oct-2-enoyl-[acp]. (3R)-3-Hydroxyoctanoyl-[acyl-carrier protein] <=> trans-Oct-2-enoyl-[acp] + H2O (R04537, EC 4.2.1.59). Catalysed by 3-hydroxyacyl-[acyl-carrier-protein] dehydratase: BMWSH_0141, fabZ.
12) trans-Oct-2-enoyl-[acp] <=> Octanoyl-[acp]. Octanoyl-[acp] + NAD+ <=> trans-Oct-2-enoyl-[acp] + NADH + H+ (R04958, EC 1.3.1.9). Catalysed by enoyl-[acyl-carrier protein] reductase I: fabI. Alternatively: Octanoyl-[acp] + NADP+ <=> trans-Oct-2-enoyl-[acp] + NADPH + H+ (R04959, EC 1.3.1.10, 1.3.1.104). Catalysed by enoyl-[acyl-carrier protein] reductase I: fabI; enoyl-[acyl-carrier protein] reductase III: fabL.
13) Octanoyl-[acp] + Malonyl-[acyl-carrier protein] => 3-Oxodecanoyl-[acp]. Octanoyl-[acp] + Malonyl-[acyl-carrier protein] <=> 3-Oxodecanoyl-[acp] + CO2 + Acyl-carrier protein (R04960, EC 2.3.1.179). Catalysed by 3-oxoacyl-[acyl-carrier-protein] synthase II: fabF.
14) 3-Oxodecanoyl-[acp] <=> (3R)-3-Hydroxydecanoyl-[acyl-carrier protein]. (3R)-3-Hydroxydecanoyl-[acyl-carrier protein] + NADP+ <=> 3-Oxodecanoyl-[acp] + NADPH (R04534, EC 1.1.1.100). Catalysed by 3-oxoacyl-[acyl-carrier protein] reductase: BMWSH_1005, yusR, BMWSH_1100, BMWSH_3921, BMWSH_3259, BMWSH_2494, BMWSH_3059, BMWSH_3555, fabG.
15) (3R)-3-Hydroxydecanoyl-[acyl-carrier protein] <=> trans-Dec-2-enoyl-[acp]. (3R)-3-Hydroxydecanoyl-[acyl-carrier protein] <=> trans-Dec-2-enoyl-[acp] + H2O (R04535, EC 4.2.1.59). Catalysed by 3-hydroxyacyl-[acyl-carrier-protein] dehydratase: BMWSH_0141, fabZ.
16) trans-Dec-2-enoyl-[acp] <=> Decanoyl-[acp]. Decanoyl-[acp] + NAD+ <=> trans-Dec-2-enoyl-[acp] + NADH + H+ (R04961, EC 1.3.1.9). Catalysed by enoyl-[acyl-carrier protein] reductase I: fabI. Alternatively: Decanoyl-[acp] + NADP+ <=> trans-Dec-2-enoyl-[acp] + NADPH + H+ (R04962, EC 1.3.1.10, 1.3.1.104). Catalysed by enoyl-[acyl-carrier protein] reductase I: fabI; enoyl-[acyl-carrier protein] reductase III: fabL.
17) Decanoyl-[acp] + Malonyl-[acyl-carrier protein] => 3-Oxododecanoyl-[acp]. Decanoyl-[acp] + Malonyl-[acyl-carrier protein] <=> 3-Oxododecanoyl-[acp] + CO2 + Acyl-carrier protein (R04963, EC 2.3.1.179). Catalysed by 3-oxoacyl-[acyl-carrier-protein] synthase II: fabF.
18) 3-Oxododecanoyl-[acp] <=> (3R)-3-Hydroxydodecanoyl-[acyl-carrier protein]. (3R)-3-Hydroxydodecanoyl-[acyl-carrier protein] + NADP+ <=> 3-Oxododecanoyl-[acp] + NADPH + H+ (R04964, EC 1.1.1.100). Catalysed by 3-oxoacyl-[acyl-carrier protein] reductase: BMWSH_1005, yusR, BMWSH_1100, BMWSH_3921, BMWSH_3259, BMWSH_2494, BMWSH_3059, BMWSH_3555, fabG.
19) (3R)-3-Hydroxydodecanoyl-[acyl-carrier protein] <=> trans-Dodec-2-enoyl-[acp]. (3R)-3-Hydroxydodecanoyl-[acyl-carrier protein] <=> trans-Dodec-2-enoyl-[acp] + H2O (R04965, EC 4.2.1.59). Catalysed by 3-hydroxyacyl-[acyl-carrier-protein] dehydratase: BMWSH_0141, fabZ.
20) trans-Dodec-2-enoyl-[acp] <=> Dodecanoyl-[acyl-carrier protein]. Dodecanoyl-[acyl-carrier protein] + NAD+ <=> trans-Dodec-2-enoyl-[acp] + NADH + H+ (R04724, EC 1.3.1.9). Catalysed by enoyl-[acyl-carrier protein] reductase I: fabI. Alternatively: Dodecanoyl-[acyl-carrier protein] + NADP+ <=> trans-Dodec-2-enoyl-[acp] + NADPH + H+ (R04725, EC 1.3.1.10, 1.3.1.104). Catalysed by enoyl-[acyl-carrier protein] reductase I: fabI; enoyl-[acyl-carrier protein] reductase III: fabL.
21) Dodecanoyl-[acyl-carrier protein] + Malonyl-[acyl-carrier protein] => 3-Oxotetradecanoyl-[acp]. Dodecanoyl-[acyl-carrier protein] + Malonyl-[acyl-carrier protein] <=> 3-Oxotetradecanoyl-[acp] + CO2 + Acyl-carrier protein (R04726, EC 2.3.1.179). Catalysed by 3-oxoacyl-[acyl-carrier-protein] synthase II: fabF.
22) 3-Oxotetradecanoyl-[acp] <=> (3R)-3-Hydroxytetradecanoyl-[acyl-carrier protein]. (3R)-3-Hydroxytetradecanoyl-[acyl-carrier protein] + NADP+ <=> 3-Oxotetradecanoyl-[acp] + NADPH + H+ (R04566, EC 1.1.1.100). Catalysed by 3-oxoacyl-[acyl-carrier protein] reductase: BMWSH_1005, yusR, BMWSH_1100, BMWSH_3921, BMWSH_3259, BMWSH_2494, BMWSH_3059, BMWSH_3555, fabG.
23) (3R)-3-Hydroxytetradecanoyl-[acyl-carrier protein] <=> trans-Tetradec-2-enoyl-[acp]. (3R)-3-Hydroxytetradecanoyl-[acyl-carrier protein] <=> trans-Tetradec-2-enoyl-[acp] + H2O (R04568, EC 4.2.1.59). Catalysed by 3-hydroxyacyl-[acyl-carrier-protein] dehydratase: BMWSH_0141, fabZ.
24) trans-Tetradec-2-enoyl-[acp] <=> Tetradecanoyl-[acp]. Tetradecanoyl-[acp] + NAD+ <=> trans-Tetradec-2-enoyl-[acp] + NADH + H+ (R04966, EC 1.3.1.9). Catalysed by enoyl-[acyl-carrier protein] reductase I: fabI. Alternatively: Tetradecanoyl-[acp] + NADP+ <=> trans-Tetradec-2-enoyl-[acp] + NADPH + H+ (R04967, EC 1.3.1.10, 1.3.1.104). Catalysed by enoyl-[acyl-carrier protein] reductase I: fabI; enoyl-[acyl-carrier protein] reductase III: fabL.
25) Tetradecanoyl-[acp] + Malonyl-[acyl-carrier protein] => 3-Oxohexadecanoyl-[acp]. Tetradecanoyl-[acp] + Malonyl-[acyl-carrier protein] <=> 3-Oxohexadecanoyl-[acp] + CO2 + Acyl-carrier protein (R04968, EC 2.3.1.179). Catalysed by 3-oxoacyl-[acyl-carrier-protein] synthase II: fabF.
26) 3-Oxohexadecanoyl-[acp] <=> (3R)-3-Hydroxypalmitoyl-[acyl-carrier protein]. (3R)-3-Hydroxypalmitoyl-[acyl-carrier protein] + NADP+ <=> 3-Oxohexadecanoyl-[acp] + NADPH + H+ (R04543, EC 1.1.1.100). Catalysed by 3-oxoacyl-[acyl-carrier protein] reductase: BMWSH_1005, yusR, BMWSH_1100, BMWSH_3921, BMWSH_3259, BMWSH_2494, BMWSH_3059, BMWSH_3555, fabG.
27) (3R)-3-Hydroxypalmitoyl-[acyl-carrier protein] <=> trans-Hexadec-2-enoyl-[acp]. (3R)-3-Hydroxypalmitoyl-[acyl-carrier protein] <=> trans-Hexadec-2-enoyl-[acp] + H2O (R04544, EC 4.2.1.59). Catalysed by 3-hydroxyacyl-[acyl-carrier-protein] dehydratase: BMWSH_0141, fabZ.
28) trans-Hexadec-2-enoyl-[acp] <=> Hexadecanoyl-[acp]. Hexadecanoyl-[acp] + NAD+ <=> trans-Hexadec-2-enoyl-[acp] + NADH + H+ (R04969, EC 1.3.1.9). Catalysed by enoyl-[acyl-carrier protein] reductase I: fabI. Alternatively: Hexadecanoyl-[acp] + NADP+ <=> trans-Hexadec-2-enoyl-[acp] + NADPH + H+ (R04970, EC 1.3.1.10, 1.3.1.104). Catalysed by enoyl-[acyl-carrier protein] reductase I: fabI; enoyl-[acyl-carrier protein] reductase III: fabL.

Fatty acid biosynthesis, initiation (module M00082, partly present):
1) Acetyl-CoA <=> Malonyl-CoA. ATP + Acetyl-CoA + HCO3- <=> ADP + Orthophosphate + Malonyl-CoA (R00742, EC 6.4.1.2). Catalysed by acetyl-CoA carboxylase, biotin carboxylase subunit: yngH (BMWSH_0939), BMWSH_0774, accC (BMWSH_2726); acetyl-CoA carboxylase carboxyl transferase subunit alpha: accA (BMWSH_0475); acetyl-CoA carboxylase carboxyl transferase subunit beta: accD (BMWSH_0474); acetyl-CoA carboxylase biotin carboxyl carrier protein: accB (BMWSH_0773), oadA (BMWSH_2725).
2) Malonyl-CoA => Malonyl-[acyl-carrier protein]. Reaction R01626. No gene is listed for this step.
3) From the substrate of step 1: Acetyl-CoA => Acetyl-[acyl-carrier protein]. Reaction R01624. No gene is listed for this step.
4) Acetyl-[acyl-carrier protein] + Malonyl-[acyl-carrier protein] => Acetoacetyl-[acp]. Reaction R04355 (fabF), as in step 1 of module M00083.
- Alternative to steps 3-4: Acetyl-CoA + Malonyl-[acyl-carrier protein] => Acetoacetyl-[acp]. Acetyl-CoA + Malonyl-[acyl-carrier protein] <=> Acetoacetyl-[acp] + CoA + CO2 (R10707, EC 2.3.1.180). Catalysed by 3-oxoacyl-[acyl-carrier-protein] synthase III: fabHB (BMWSH_3129), fabHA (BMWSH_4559).

Further reactions:
- Hexadecanoic acid => Palmitoyl-CoA. ATP + Hexadecanoic acid + CoA <=> AMP + Palmitoyl-CoA + Diphosphate (R01280, EC 6.2.1.3). Catalysed by long-chain-fatty-acid---CoA ligase: BMWSH_4628, fadD3 (BMWSH_2879), BMWSH_0517, fadD (BMWSH_2713).
- Acyl-[acyl-carrier protein] + Malonyl-[acyl-carrier protein] => 3-Oxoacyl-[acyl-carrier protein]. Acyl-[acyl-carrier protein] + Malonyl-[acyl-carrier protein] <=> 3-Oxoacyl-[acyl-carrier protein] + CO2 + Acyl-carrier protein (R02768, EC 2.3.1.179). Catalysed by 3-oxoacyl-[acyl-carrier-protein] synthase II: fabF.
- 3-Oxoacyl-[acyl-carrier protein] <=> (3R)-3-Hydroxyacyl-[acyl-carrier protein]. (3R)-3-Hydroxyacyl-[acyl-carrier protein] + NADP+ <=> 3-Oxoacyl-[acyl-carrier protein] + NADPH + H+ (R02767, EC 1.1.1.100). Catalysed by 3-oxoacyl-[acyl-carrier protein] reductase: BMWSH_1005, yusR, BMWSH_1100, BMWSH_3921, BMWSH_3259, BMWSH_2494, BMWSH_3059, BMWSH_3555, fabG.
- (3R)-3-Hydroxyacyl-[acyl-carrier protein] <=> trans-2,3-Dehydroacyl-[acyl-carrier protein]. (3R)-3-Hydroxyacyl-[acyl-carrier protein] <=> trans-2,3-Dehydroacyl-[acyl-carrier protein] + H2O (R10208, EC 4.2.1.59). Catalysed by 3-hydroxyacyl-[acyl-carrier-protein] dehydratase: BMWSH_0141, fabZ.
- trans-2,3-Dehydroacyl-[acyl-carrier protein] <=> Acyl-[acyl-carrier protein]. Acyl-[acyl-carrier protein] + NAD+ <=> trans-2,3-Dehydroacyl-[acyl-carrier protein] + NADH + H+ (R01403, EC 1.3.1.9). Catalysed by enoyl-[acyl-carrier protein] reductase I: fabI.
- trans-2,3-Dehydroacyl-[acyl-carrier protein] <=> Acyl-[acyl-carrier protein]. Acyl-[acyl-carrier protein] + NADP+ <=> trans-2,3-Dehydroacyl-[acyl-carrier protein] + NADPH + H+ (R01404, EC 1.3.1.10, 1.3.1.104). Catalysed by enoyl-[acyl-carrier protein] reductase I: fabI; enoyl-[acyl-carrier protein] reductase III: fabL.
- Hexadecanoyl-[acp] + Malonyl-[acyl-carrier protein] => 3-Oxostearoyl-[acp]. Hexadecanoyl-[acp] + Malonyl-[acyl-carrier protein] <=> 3-Oxostearoyl-[acp] + Acyl-carrier protein + CO2 (R07762, EC 2.3.1.179). Catalysed by 3-oxoacyl-[acyl-carrier-protein] synthase II: fabF.
- 3-Oxostearoyl-[acp] <=> (3R)-3-Hydroxyoctadecanoyl-[acyl-carrier protein]. 3-Oxostearoyl-[acp] + NADPH + H+ <=> (3R)-3-Hydroxyoctadecanoyl-[acyl-carrier protein] + NADP+ (R07763, EC 1.1.1.100). Catalysed by 3-oxoacyl-[acyl-carrier protein] reductase: BMWSH_1005, yusR, BMWSH_1100, BMWSH_3921, BMWSH_3259, BMWSH_2494, BMWSH_3059, BMWSH_3555, fabG.
- (3R)-3-Hydroxyoctadecanoyl-[acyl-carrier protein] <=> (2E)-Octadecenoyl-[acp]. (3R)-3-Hydroxyoctadecanoyl-[acyl-carrier protein] <=> (2E)-Octadecenoyl-[acp] + H2O (R07764, EC 2.3.1.-, 4.2.1.-). Catalysed by 3-hydroxyacyl-[acyl-carrier-protein] dehydratase: BMWSH_0141, fabZ.
- (2E)-Octadecenoyl-[acp] <=> Octadecanoyl-[acyl-carrier protein]. (2E)-Octadecenoyl-[acp] + NADH + H+ <=> Octadecanoyl-[acyl-carrier protein] + NAD+ (R07765, EC 1.3.1.9). Catalysed by enoyl-[acyl-carrier protein] reductase I: fabI.
- Long-chain fatty acid => Long-chain acyl-CoA. ATP + Long-chain fatty acid + CoA <=> AMP + Diphosphate + Long-chain acyl-CoA (R00390, EC 6.2.1.3). Catalysed by long-chain-fatty-acid---CoA ligase: BMWSH_4628, fadD3, BMWSH_0517, fadD.

Other genes on the map:
- acpP (BMWSH_1006): Acyl carrier protein [K02078]

Modules complete in this genome:
- beta-Oxidation, acyl-CoA synthesis (M00086)
- Fatty acid biosynthesis, elongation (M00083)
